One subsystem of SRR9222445.asm1 (Gibbons-Lab/2021_microbiome_course_data), a genome-scale metabolic model of an organism or community that the file does not name: 18 reactions and 25 genes.
The model file names no subsystems; reactions are grouped by the subsystem or pathway that their identifiers have in BiGG, VMH, KEGG or MetaCyc, so a group may be only a fragment of its pathway.

1. Oxoglutarate dehydrogenase (dihydrolipoamide S-succinyltransferase), EC 2.3.1.61
   CoA + S Succinyldihydrolipoamide => Dihydrolipoamide + Succinyl-CoA  (cytosol)
   Genes: k141_1166_90

2. Succinyl-CoA synthetase (ADP-forming), EC 6.2.1.5
   ATP + CoA + Succinate <=> ADP + Phosphate + Succinyl-CoA  (cytosol)
   Genes: k141_1166_92 or (k141_1166_91 and k141_1166_92)

3. FRD, EC 1.3.5.1
   FADH2 + Fumarate => FAD + Succinate  (cytosol)
   Genes: (k141_1084_30 and k141_1084_31) or (k141_1166_87 and k141_1166_88)

4. Fumarate reductase, EC 1.3.99.1
   2-Demethylmenaquinol 8 + Fumarate => 2-Demethylmenaquinone 8 + Succinate  (cytosol)
   Genes: k141_1166_87 or (k141_1166_87 and k141_1166_88) or (k141_1166_86 and k141_1166_87 and k141_1166_88) or (k141_1084_28 and k141_1084_29 and k141_1084_30 and k141_1084_31)

5. Fumarase, EC 4.2.1.2
   Fumarate + H2O <=> L-Malate  (cytosol)
   Genes: k141_776_126

6. Malate dehydrogenase, EC 1.1.1.299, 1.1.1.37
   L-Malate + NAD+ <=> H+ + NADH + Oxaloacetate  (cytosol)
   Genes: k141_359_100

7. Citrate synthase, EC 2.3.3.1, 2.3.3.16, 2.3.3.3
   Acetyl-CoA + H2O + Oxaloacetate => Citrate + CoA + H+  (cytosol)
   Genes: k141_1166_84

8. Aconitate hydratase, EC 4.2.1.3
   Citrate <=> Isocitrate  (cytosol)
   Genes: k141_1062_121 or k141_1062_122 or k141_1062_82 or k141_776_148

9. Aconitase (half-reaction B, Isocitrate hydro-lyase), EC 4.2.1.3
   Cis-Aconitate + H2O <=> Isocitrate  (cytosol)
   Genes: k141_1062_122 or k141_1062_82 or k141_776_148

10. Isocitrate dehydrogenase (NADP), EC 1.1.1.42
   Isocitrate + NADP+ <=> 2-Oxoglutarate + CO2 + NADPH  (cytosol)
   Genes: k141_1098_175

11. 2-Oxogluterate dehydrogenase, EC 1.2.1.52, 1.2.4.2, 1.8.1.4, 2.3.1.61
   2-Oxoglutarate + CoA + NAD+ => CO2 + NADH + Succinyl-CoA  (cytosol)
   Genes: (k141_1062_83 and k141_1147_6) or (k141_1166_89 and k141_1166_90) or (k141_1062_83 and k141_1166_89 and k141_1166_90)

12. MNXR84838
   2-Oxoglutarate + CoA + 2 Oxidized ferredoxin => CO2 + 2 Reduced ferredoxin + H+ + Succinyl-CoA  (cytosol)
   Genes: k141_1166_89

13. 2 oxoglutarate decarboxylase, EC 4.1.1.71
   2-Oxoglutarate + H+ => CO2 + Succinic semialdehyde  (cytosol)
   Genes: k141_1098_86 or k141_1166_89 or k141_224_20

14. Aconitase (half-reaction A, Citrate hydro-lyase), EC 4.2.1.3
   Citrate <=> Cis-Aconitate + H2O  (cytosol)
   Genes: k141_1062_122 or k141_1062_82 or k141_776_148

15. Malate dehydrogenase (ubiquinone 8 as acceptor)
   L-Malate + Ubiquinone-8 => Oxaloacetate + Ubiquinol-8  (cytosol)
   Genes: k141_1062_9

16. Malate dehydrogenase (menaquinone 8 as acceptor)
   L-Malate + Menaquinone 8 => Menaquinol 8 + Oxaloacetate  (cytosol)
   Genes: k141_1062_9

17. Fumarate reductase
   Fumarate + Menaquinol 8 => Menaquinone 8 + Succinate  (cytosol)
   Genes: k141_1166_87 or (k141_1166_87 and k141_1166_88) or (k141_1166_86 and k141_1166_87 and k141_1166_88) or (k141_1084_28 and k141_1084_29 and k141_1084_30 and k141_1084_31)

18. Succinate dehydrogenase, EC 1.3.5.1
   FADH2 + Fumarate => FAD + Succinate  (cytosol)
   Genes: k141_1062_47 or (k141_1084_30 and k141_1084_31) or (k141_1166_87 and k141_1166_88) or (k141_1166_86 and k141_1166_87 and k141_1166_88)

Subsystem: Citric Acid Cycle